One subsystem of AGORA2 Enterococcus faecium E3083, a genome-scale metabolic model of Enterococcus faecium E3083, version 2.01: 18 reactions and 19 genes.

reaction | equation | compartment | EC | gene rule | PMID
acetaldehyde dehydrogenase (acetylating) | Acetaldehyde + CoA + NAD+ <-> Acetyl-CoA + H+ + NADH | cytosol | 1.2.1.10 | OKO_RS10885 | -
Acetyl-CoA:carbon-dioxide ligase (ADP-forming) | Acetyl-CoA + Carboxybiotin-carboxyl-carrier protein -> Holocarboxylase (biotin covalent bound to Lys residue of apoC) + Malonyl-CoA | cytosol | 6.4.1.2 | OKO_RS14515 and OKO_RS14510 | -
Pyruvate-flavodoxin oxidoreductase (EC 1.2.7.-) | Acetyl-CoA + CO2 + Reduced ferredoxin <-> CoA + Oxidized ferredoxin + H+ + Pyruvate | cytosol | 1.2.7.1 | OKO_RS06370 | -
D-Lactate Dehydrogenase | D-lactate + NAD+ <-> H+ + NADH + Pyruvate | cytosol | 1.1.1.28 | OKO_RS04120 | -
pyruvate formate lyase | CoA + Pyruvate -> Acetyl-CoA + Formate | cytosol | 2.3.1.54 | OKO_RS03980 or OKO_RS03985 | -
phosphotransacetylase | Acetyl-CoA + phosphate <-> Acetyl phosphate + CoA | cytosol | 2.3.1.8 | OKO_RS08555 | -
acetate kinase | Acetate + ATP <-> Acetyl phosphate + ADP | cytosol | 2.7.2.1 | OKO_RS13305 | -
pyruvate oxidase | H+ + O2 + phosphate + Pyruvate -> Acetyl phosphate + CO2 + Hydrogen peroxide | cytosol | 1.2.3.3 | OKO_RS11945 | -
alcohol dehydrogenase (glycerol) | D-Glyceraldehyde + H+ + NADH <-> Glycerol + NAD+ | cytosol | 1.1.1.1 | OKO_RS10885 or OKO_RS12505 | -
Dihydroxyacetone phosphotransferase | glycerone + Phosphoenolpyruvate -> Dihydroxyacetone phosphate + Pyruvate | cytosol | 2.7.1.121 | OKO_RS10100 or OKO_RS10100 or OKO_RS10090 or OKO_RS10095 | -
Methylglyoxal Synthase | Dihydroxyacetone phosphate -> methylglyoxal + phosphate | cytosol | 4.2.3.3 | OKO_RS12370 | -
Lactoylglutathione Lyase | Reduced glutathione + methylglyoxal -> (R)-S-lactoylglutathionate(1-) | cytosol | 4.4.1.5 | OKO_RS08145 | -
Hydroxyacylglutathione Hydrolase | H2O + (R)-S-lactoylglutathionate(1-) -> Reduced glutathione + H+ + D-lactate | cytosol | 3.1.2.6 | OKO_RS04460 | -
D-Lactate dehydrogenase irreversible | 2 Ferricytochrome c + D-lactate -> 2 Ferrocytochrome C + 2 H+ + Pyruvate | cytosol | 1.1.2.4, 1.1.2.5 | OKO_RS04120 | -
D-lactate dehydrogenase | D-lactate + Ubiquinone-8 -> Pyruvate + Ubiquinol-8 | cytosol | 1.1.2.4 | OKO_RS04120 | -
L-Lactate dehydrogenase, irreversible | 2 Ferricytochrome c + L-lactate -> 2 Ferrocytochrome C + 2 H+ + Pyruvate | cytosol | - | OKO_RS15570 or OKO_RS05090 | -
L-Lactate dehydrogenase (ubiquinone) | L-lactate + Ubiquinone-8 -> Pyruvate + Ubiquinol-8 | cytosol | 1.1.2.3 | OKO_RS05090 or OKO_RS15570 | -
L-Lactate dehydrogenase (menaquinone) | L-lactate + Menaquinone 8 -> Menaquinol 8 + Pyruvate | cytosol | 1.1.2.3 | OKO_RS15570 or OKO_RS05090 | -

Subsystem: Pyruvate metabolism